AGORA2 Salmonella enterica subsp enterica serovar Enteritidis str CDC 2010K 1559: Plant polysaccharide degradation
Organism: Salmonella enterica subsp enterica serovar Enteritidis str CDC 2010K 1559
3 reactions and 1 gene.

reaction | equation | compartment | EC | gene rule | PMID
a-galactosidase (melibiose) | H2O + Melibiose -> D-Galactose + D-glucose | cytosol | 3.2.1.22 | SEEE1559_RS38725 | -
a-galactosidase (stachyose) | H2O + Stachyose <-> D-Galactose + Raffinose | cytosol | 3.2.1.22 | SEEE1559_RS38725 | -
Raffinose galactohydrolase | H2O + Raffinose -> D-Galactose + Sucrose | cytosol | 3.2.1.22 | SEEE1559_RS38725 | -